One subsystem of The Consensus Genome-Scale Metabolic Model of Yeast (saranicolesousa/S4WC), a genome-scale metabolic model of Saccharomyces cerevisiae S288C: 13 reactions and 10 genes.

1. ATP phosphoribosyltransferase, EC 2.4.2.17
   ATP + PRPP -> 5-phosphoribosyl-ATP + diphosphate  (cytoplasm)
   Genes: HIS1

2. phosphoribosyl-ATP pyrophosphatase, EC 1.1.1.23, 3.5.4.19, 3.6.1.31
   5-phosphoribosyl-ATP + H2O -> 1-(5-phosphoribosyl)-5'-AMP + diphosphate + H+  (cytoplasm)
   Genes: HIS4

3. phosphoribosyl-AMP cyclohydrolase, EC 1.1.1.23, 3.5.4.19, 3.6.1.31
   1-(5-phosphoribosyl)-5'-AMP + H2O -> 1-(5-phospho-D-ribosyl)-5-[(5-phospho-D-ribosylamino)methylideneamino]imidazole-4-carboxamide  (cytoplasm)
   Genes: HIS4
   Evidence: PMID 7049842

4. 1-(5-phosphoribosyl)-5-[(5-phosphoribosylamino)methylideneamino)imidazole-4-carboxamide isomerase, EC 5.3.1.16
   1-(5-phospho-D-ribosyl)-5-[(5-phospho-D-ribosylamino)methylideneamino]imidazole-4-carboxamide -> 5-[(5-phospho-1-deoxy-D-ribulos-1-ylamino)methylideneamino]-1-(5-phospho-D-ribosyl)imidazole-4-carboxamide  (cytoplasm)
   Genes: HIS6

5. Imidazole-glycerol-3-phosphate synthase, EC 2.4.2.-, 4.1.3.-
   5-[(5-phospho-1-deoxy-D-ribulos-1-ylamino)methylideneamino]-1-(5-phospho-D-ribosyl)imidazole-4-carboxamide + L-glutamine -> AICAR + D-erythro-1-(imidazol-4-yl)glycerol 3-phosphate + H+ + L-glutamate  (cytoplasm)
   Genes: HIS7

6. imidazoleglycerol-phosphate dehydratase, EC 4.2.1.19
   D-erythro-1-(imidazol-4-yl)glycerol 3-phosphate -> 3-(imidazol-4-yl)-2-oxopropyl dihydrogen phosphate + H2O  (cytoplasm)
   Genes: HIS3

7. histidinol-phosphate transaminase, EC 2.6.1.9
   3-(imidazol-4-yl)-2-oxopropyl dihydrogen phosphate + L-glutamate -> 2-oxoglutarate + L-histidinol phosphate  (cytoplasm)
   Genes: HIS5

8. histidinol-phosphatase, EC 3.1.3.15
   H2O + L-histidinol phosphate -> L-histidinol + phosphate  (cytoplasm)
   Genes: HIS2

9. histidinol dehydrogenase, EC 1.1.1.23, 3.5.4.19, 3.6.1.31
   H2O + L-histidinol + 2 NAD -> 3 H+ + L-histidine + 2 NADH  (cytoplasm)
   Genes: HIS4

10. hnRNP arginine N-methyltransferase, EC 2.1.1.-
   L-histidine + S-adenosyl-L-methionine -> H+ + N(pros)-methyl-L-histidine + S-adenosyl-L-homocysteine  (cytoplasm)
   Genes: HMT1
   Evidence: PMID 8647869
   Note: MetaNetX ID curated (PR #220)

11. S-adenosyl-L-methionine:carnosine N-methyltransferase, EC 2.1.1.22
   S-adenosyl-L-methionine + carnosine <-> H+ + S-adenosyl-L-homocysteine + anserine  (cytoplasm)
   Genes: YNL092W
   Note: added after new annotation (PR #142)

12. raffinose invertase
   H2O + raffinose -> D-fructose + melibiose  (extracellular)
   Evidence: PMID 4967422
   Note: model.S(612,2007) curated (PR #222)

13. Imidazole acetaldehyde:NAD+ oxidoreductase, EC 1.2.1.3
   H2O + NAD + Imidazole-4-acetaldehyde <-> 2 H+ + NADH + Imidazole-4-acetate  (cytoplasm)
   Genes: HFD1
   Note: added after new annotation (PR #142) | model.S(601,3660) curated (PR #222)

Subsystem: Histidine metabolism